Reactions with no subsystem in an organism or community that the file does not name (part 1 of 3)
Subsystem of 382_genome (pavan-kumar-s/community_modelling), a genome-scale metabolic model of an organism or community that the file does not name. It holds 374 reactions and 277 genes.

1. trehalose transport via PEP:Pyr PTS
   Phosphoenolpyruvate [cytosol] + TRHL [extracellular space] → Pyruvate [cytosol] + Trehalose 6-phosphate [cytosol]
   Genes: NODE_1_2465122_2463266 or NODE_1_3127147_3125729 or NODE_1_192318_193907

2. pyruvate reversible transport via proton symport
   H+ [extracellular space] + Pyruvate [extracellular space] ⇌ H+ [cytosol] + Pyruvate [cytosol]
   Genes: NODE_1_3888294_3890396 or NODE_1_2222215_2223534 or NODE_1_2264815_2263619 or NODE_1_2886984_2885338

3. L-ascorbate transport via PEP:Pyr PTS (periplasm)
   Phosphoenolpyruvate [cytosol] + L-Ascorbate [extracellular space] ⇌ Pyruvate [cytosol] + L-Ascorbate 6-phosphate [cytosol]
   Genes: NODE_1_3071943_3073337

4. ATP phosphohydrolase (polar-amino-acid-importing), EC 3.6.3.21
   H2O [cytosol] + ATP [cytosol] + L-Glutamate [extracellular space] → Phosphate [cytosol] + H+ [cytosol] + ADP [cytosol] + L-Glutamate [cytosol]
   Genes: NODE_1_1964644_1965822 or NODE_1_3936364_3935459 or NODE_1_971256_970477 or NODE_1_3933908_3933150 or NODE_1_1966964_1967701 or NODE_3_65520_64771

5. GLUt2
   L-Glutamate [extracellular space] + H+ [extracellular space] ⇌ H+ [cytosol] + L-Glutamate [cytosol]
   Genes: NODE_1_1796533_1797948 or NODE_1_2896563_2897873 or NODE_1_2372919_2371717 or NODE_1_1401526_1400189 or NODE_1_90546_89014 or NODE_1_783264_781801

6. Na+/glutamate symport
   L-Glutamate [extracellular space] + Na+ [extracellular space] ⇌ L-Glutamate [cytosol] + Na+ [cytosol]
   Genes: NODE_1_1796533_1797948 or NODE_1_2896563_2897873 or NODE_1_2372919_2371717 or NODE_1_1401526_1400189 or NODE_1_90546_89014 or NODE_1_783264_781801

7. Bacterial Gram-negative biomass reaction
   34.9229 H2O + 0.00338811 TPP + 0.00338811 Riboflavin + 0.00729432 Fe2+ + 0.00729432 fe3 + 40.1655 ATP + 0.00338811 NAD + 0.249808 L-Glutamate + 0.249808 L-Glutamine + 0.00338811 GSH + 0.00338811 NADP + 0.00338811 CoA + 0.136423 UTP + 0.00338811 FAD + 0.00338811 Pyridoxal phosphate + 0.145888 L-Methionine + 0.00338811 S-Adenosyl-L-methionine + 0.204843 L-Serine + 0.487626 L-Alanine + 0.00338811 Heme + 0.203371 GTP + 0.228825 L-Aspartate + 0.581554 Glycine + 0.32575 L-Lysine + 0.228825 L-Asparagine + 0.00729432 Sulfate + 0.280785 L-Arginine + 0.126317 CTP + 0.00338811 Putrescine + 0.0539586 L-Tryptophan + 0.175865 L-Phenylalanine + 0.1309 L-Tyrosine + 0.240815 L-Threonine + 0.0869334 L-Cysteine + 0.00338811 Tetrahydrofolate + 0.00338811 10-Formyltetrahydrofolate + 0.00338811 5-Methyltetrahydrofolate + 0.427672 L-Leucine + 0.0246833 dATP + 0.0899311 L-Histidine + 0.401692 L-Valine + 0.209839 L-Proline + 0.025486 dGTP + 0.00338811 Spermidine + 0.0246833 TTP + 0.275789 L-Isoleucine + 0.025486 dCTP + 0.00338811 Siroheme + 0.00338811 Calomide + 0.00729432 Cl- + 0.0137989 Bactoprenyl diphosphate + 0.00729432 Mn2+ + 0.00729432 Zn2+ + 0.00729432 Co2+ + 0.00338811 ACP + 0.00729432 Ca2+ + 0.00729432 Cu2+ + 0.00729432 K+ + 0.00338811 Menaquinone 8 + 0.00338811 2-Demethylmenaquinone 8 + 0.00729432 Mg + 0.0104045 Phosphatidylglycerol dioctadecanoyl + 0.0104045 phosphatidylethanolamine dioctadecanoyl + 0.0104045 Diisoheptadecanoylphosphatidylethanolamine + 0.0104045 Dianteisoheptadecanoylphosphatidylethanolamine + 0.0104045 Diisoheptadecanoylphosphatidylglycerol + 0.0104045 Dianteisoheptadecanoylphosphatidylglycerol + 0.0104045 Stearoylcardiolipin (B. subtilis) + 0.0104045 Isoheptadecanoylcardiolipin (B. subtilis) + 0.0104045 Anteisoheptadecanoylcardiolipin (B. subtilis) + 0.0137989 core oligosaccharide lipid A + 0.0137989 Peptidoglycan polymer (n subunits) → 0.731926 PPi + 39.9927 Phosphate + 40 H+ + 40 ADP + 0.00338811 Dimethylbenzimidazole + 0.00338811 Cobinamide + 0.00338811 apo-ACP + 0.0137989 Peptidoglycan polymer (n-1 subunits) + Biomass  (cytosol)

8. Peptidoglycan subunit synthesis
   Undecaprenyl-diphospho-N-acetylmuramoyl--N-acetylglucosamine-L-ala-D-glu-meso-2-6-diaminopimeloyl-D-ala-D-ala + Peptidoglycan polymer (n-1 subunits) ⇌ Bactoprenyl diphosphate + Peptidoglycan polymer (n subunits)  (cytosol)

9. D-Glucose-ABC transport, EC 7.5.2.-
   H2O [cytosol] + ATP [cytosol] + D-Glucose [extracellular space] → Phosphate [cytosol] + H+ [cytosol] + D-Glucose [cytosol] + ADP [cytosol]
   Genes: NODE_1_462369_460858 or NODE_1_2837116_2835575 or NODE_1_2139520_2138207 or NODE_1_774023_772506 or NODE_1_2283613_2285151 or NODE_1_2838825_2839919 or NODE_1_2136375_2135308 or NODE_2_536336_537412

10. ATP phosphohydrolase (polar-amino-acid-importing), EC 3.6.3.21
   H2O [cytosol] + ATP [cytosol] + L-Aspartate [extracellular space] → Phosphate [cytosol] + H+ [cytosol] + ADP [cytosol] + L-Aspartate [cytosol]
   Genes: NODE_1_971256_970477 or NODE_1_3933908_3933150 or NODE_1_1966964_1967701

11. Aspartate-H+ symport
   L-Aspartate [extracellular space] + H+ [extracellular space] ⇌ H+ [cytosol] + L-Aspartate [cytosol]
   Genes: NODE_1_2896563_2897873 or NODE_1_3019582_3018401 or NODE_1_2953783_2952446 or NODE_1_2230770_2229451 or NODE_2_413899_412223

12. sulfate-transporting ATPase, EC 3.6.3.25
   H2O [cytosol] + ATP [cytosol] + Sulfate [extracellular space] → Phosphate [cytosol] + H+ [cytosol] + ADP [cytosol] + Sulfate [cytosol]
   Genes: NODE_1_323638_325125 or NODE_1_37181_38065

13. sulfate transport in via proton symport, EC 2.A.53.-.-
   Sulfate [extracellular space] + 2 H+ [extracellular space] ⇌ 2 H+ [cytosol] + Sulfate [cytosol]
   Genes: NODE_1_1959542_1962643 or NODE_1_686198_689317 or NODE_1_2207860_2210970 or NODE_1_1107811_1110921 or NODE_1_1014322_1012787 or NODE_1_2417985_2419166 or NODE_1_1061879_1062637 or NODE_1_232136_233506 or NODE_1_689330_692362 or NODE_1_166638_166276 or NODE_2_413899_412223

14. sulfate transport via sodium symport
   Sulfate [extracellular space] + 2 Na+ [extracellular space] ⇌ Sulfate [cytosol] + 2 Na+ [cytosol]
   Genes: NODE_1_1959542_1962643 or NODE_1_686198_689317 or NODE_1_2207860_2210970 or NODE_1_1107811_1110921 or NODE_1_1014322_1012787 or NODE_1_2417985_2419166 or NODE_1_1061879_1062637 or NODE_1_232136_233506 or NODE_1_689330_692362 or NODE_1_166638_166276 or NODE_2_413899_412223

15. sulfate adenylyltransferase, EC 2.7.7.4
   ATP + Sulfate ⇌ PPi + APS  (cytosol)

16. AMP,sulfite:thioredoxin-disulfide oxidoreductase(adenosine-5'-phosphosulfate-forming), EC 1.8.4.10
   APS + trdrd → H+ + AMP + Sulfite + trdox  (cytosol)

17. AMP,sulfite:glutathione-disulfide oxidoreductase (adenosine-5'-phosphosulfate-forming), EC 1.8.4.9
   2 GSH + APS → H+ + Oxidized glutathione + AMP + Sulfite  (cytosol)

18. choline transport via ABC system
   H2O [cytosol] + ATP [cytosol] + Choline [extracellular space] → Phosphate [cytosol] + H+ [cytosol] + Choline [cytosol] + ADP [cytosol]
   Genes: NODE_1_1288991_1290190 or NODE_1_752152_751229 or NODE_2_536336_537412

19. choline transport via proton symport (periplasm)
   Choline [extracellular space] + H+ [extracellular space] ⇌ H+ [cytosol] + Choline [cytosol]
   Genes: NODE_1_3635156_3637186

20. transport of choline [extraorganism-cytosol](secondary symport)
   H+ [extracellular space] + Choline [periplasm] ⇌ H+ [cytosol] + Choline [cytosol]
   Genes: NODE_1_3635156_3637186

21. D-galactose transport via ABC system
   H2O [cytosol] + ATP [cytosol] + Galactose [extracellular space] → Phosphate [cytosol] + H+ [cytosol] + ADP [cytosol] + Galactose [cytosol]
   Genes: NODE_1_774023_772506 or NODE_1_2837116_2835575 or NODE_1_2283613_2285151 or NODE_1_2136375_2135308

22. D-galactose transport in via proton symport
   Galactose [extracellular space] + H+ [extracellular space] ⇌ H+ [cytosol] + Galactose [cytosol]
   Genes: NODE_1_2423635_2421923 or NODE_1_1589450_1590841 or NODE_1_1413743_1415056

23. nonpolar-amino-acid-transporting ATPase, EC 3.6.3.22
   H2O [cytosol] + ATP [cytosol] + L-Proline [extracellular space] → Phosphate [cytosol] + H+ [cytosol] + ADP [cytosol] + L-Proline [cytosol]
   Genes: NODE_1_1288991_1290190 or NODE_1_1964644_1965822 or NODE_1_752152_751229 or NODE_1_967962_967204 or NODE_3_85112_86827

24. Na+/Proline-L symporter
   L-Proline [extracellular space] + Na+ [extracellular space] ⇌ L-Proline [cytosol] + Na+ [cytosol]
   Genes: NODE_1_2937174_2938673 or NODE_1_48708_47212 or NODE_1_3710309_3711673 or NODE_1_1276557_1277954 or NODE_1_783264_781801 or NODE_1_3635156_3637186 or NODE_2_154685_156187

25. L-proline transport in via proton symport
   L-Proline [extracellular space] + H+ [extracellular space] ⇌ H+ [cytosol] + L-Proline [cytosol]
   Genes: NODE_1_2937174_2938673 or NODE_1_48708_47212 or NODE_1_3710309_3711673 or NODE_1_1276557_1277954 or NODE_1_783264_781801 or NODE_1_3635156_3637186 or NODE_2_154685_156187

26. transport of l-proline [extraorganism-cytosol](secondary symport)
   H+ [extracellular space] + L-Proline [periplasm] ⇌ H+ [cytosol] + L-Proline [cytosol]
   Genes: NODE_1_2937174_2938673 or NODE_1_48708_47212 or NODE_1_3710309_3711673 or NODE_1_1276557_1277954 or NODE_1_783264_781801 or NODE_1_3635156_3637186 or NODE_2_154685_156187

27. D-xylose transport via ABC system
   H2O [cytosol] + ATP [cytosol] + Xylose [extracellular space] → Phosphate [cytosol] + H+ [cytosol] + ADP [cytosol] + Xylose [cytosol]
   Genes: NODE_1_462369_460858 or NODE_1_2283613_2285151 or NODE_1_2493219_2494721 or NODE_1_2837116_2835575 or NODE_1_3112003_3113448 or NODE_1_774023_772506 or NODE_1_2282612_2283520 or NODE_1_2136375_2135308 or NODE_2_536336_537412

28. D-xylose transport in via proton symport
   Xylose [extracellular space] + H+ [extracellular space] ⇌ H+ [cytosol] + Xylose [cytosol]
   Genes: NODE_1_1589450_1590841 or NODE_1_1496213_1494798 or NODE_1_187201_185858

29. nonpolar-amino-acid-transporting ATPase, EC 3.6.3.22
   H2O [cytosol] + ATP [cytosol] + L-Valine [extracellular space] → Phosphate [cytosol] + H+ [cytosol] + ADP [cytosol] + L-Valine [cytosol]
   Genes: NODE_1_2144753_2143647 or NODE_1_1964644_1965822 or NODE_1_967962_967204 or NODE_1_2140618_2139920

30. L-valine transport in via sodium symport
   L-Valine [extracellular space] + Na+ [extracellular space] ⇌ L-Valine [cytosol] + Na+ [cytosol]
   Genes: NODE_1_3708914_3710230 or NODE_1_783264_781801

31. L-valine transport in via proton symport
   L-Valine [extracellular space] + H+ [extracellular space] ⇌ H+ [cytosol] + L-Valine [cytosol]
   Genes: NODE_1_3708914_3710230 or NODE_1_783264_781801

32. L-valine reversible transport via proton symport (periplasm)
   L-Valine [extracellular space] + H+ [extracellular space] ⇌ H+ [cytosol] + L-Valine [cytosol]

33. Branched-chain amino acid:Na+ symporter (Valine)
   L-Valine [extracellular space] + Na+ [extracellular space] ⇌ L-Valine [cytosol] + Na+ [cytosol]

34. ATP phosphohydrolase (taurine-importing), EC 3.6.3.36, 3.A.1.17.-
   H2O [cytosol] + ATP [cytosol] + Taurine [extracellular space] → Phosphate [cytosol] + H+ [cytosol] + ADP [cytosol] + Taurine [cytosol]
   Genes: NODE_1_3676801_3677532 or NODE_2_89782_88826

35. Taurine transport via proton symport
   Taurine [extracellular space] + H+ [extracellular space] ⇌ H+ [cytosol] + Taurine [cytosol]
   Genes: NODE_1_2937174_2938673

36. thiosulfate transport via ABC system, EC 3.6.3.25, 7.3.2.d
   H2O [cytosol] + ATP [cytosol] + H2S2O3 [extracellular space] → Phosphate [cytosol] + H+ [cytosol] + ADP [cytosol] + H2S2O3 [cytosol]
   Genes: NODE_1_1070272_1069178 or NODE_1_323638_325125

37. thiamine transport via ABC system, EC 7.6.2.p
   H2O [cytosol] + ATP [cytosol] + Thiamin [extracellular space] → Phosphate [cytosol] + H+ [cytosol] + ADP [cytosol] + Thiamin [cytosol]
   Genes: NODE_1_3362611_3361004 or NODE_1_3363507_3362602

38. Thiamine transporter
   Thiamin [extracellular space] + H+ [extracellular space] ⇌ H+ [cytosol] + Thiamin [cytosol]
   Genes: NODE_1_1959542_1962643 or NODE_1_2207860_2210970

39. Carnitine-ABC transport
   H2O [cytosol] + ATP [cytosol] + Carnitine [extracellular space] → Phosphate [cytosol] + H+ [cytosol] + ADP [cytosol] + Carnitine [cytosol]
   Genes: NODE_1_3325084_3323534

40. L-carnitine outward transport (H+ antiport)
   Carnitine [extracellular space] + H+ [extracellular space] ⇌ H+ [cytosol] + Carnitine [cytosol]
   Genes: NODE_1_3325084_3323534 or NODE_1_3329189_3327678

41. transport of l-carnitine [extraorganism-cytosol](secondary symport)
   H+ [extracellular space] + Carnitine [periplasm] ⇌ H+ [cytosol] + Carnitine [cytosol]
   Genes: NODE_1_3325084_3323534 or NODE_1_3329189_3327678

42. Glycine betaine transport via ABC system, EC 3.A.1.12.-
   H2O [cytosol] + ATP [cytosol] + BET [extracellular space] → Phosphate [cytosol] + H+ [cytosol] + ADP [cytosol] + BET [cytosol]
   Genes: NODE_1_1288991_1290190 or NODE_1_752152_751229 or NODE_3_85112_86827

43. Glycine betaine transport via proton symport, reversible, EC 2.A.1.6.-
   BET [extracellular space] + H+ [extracellular space] ⇌ H+ [cytosol] + BET [cytosol]
   Genes: NODE_1_2937174_2938673 or NODE_1_3635156_3637186

44. transport of betaine [extraorganism-cytosol](secondary symport)
   H+ [extracellular space] + BET [periplasm] ⇌ H+ [cytosol] + BET [cytosol]
   Genes: NODE_1_2937174_2938673 or NODE_1_3635156_3637186

45. Vitamin ABC transport
   H2O [cytosol] + ATP [cytosol] + Vitamin B12 [extracellular space] → Phosphate [cytosol] + H+ [cytosol] + ADP [cytosol] + Vitamin B12 [cytosol]
   Genes: NODE_1_282068_281322

46. Crotono-betaine ABC transport
   H2O [cytosol] + ATP [cytosol] + crotonobetaine [extracellular space] → Phosphate [cytosol] + H+ [cytosol] + ADP [cytosol] + crotonobetaine [cytosol]
   Genes: NODE_1_3325084_3323534

47. cronobetaine outward transport (H+ antiport)
   crotonobetaine [extracellular space] + H+ [extracellular space] ⇌ H+ [cytosol] + crotonobetaine [cytosol]
   Genes: NODE_1_3325084_3323534

48. Uracil permease, EC 2.A.40.-.-
   H+ [extracellular space] + Uracil [extracellular space] ⇌ H+ [cytosol] + Uracil [cytosol]
   Genes: NODE_1_1126574_1125288

49. transport of uracil [extraorganism-cytosol](secondary symport)
   H+ [extracellular space] + Uracil [periplasm] ⇌ H+ [cytosol] + Uracil [cytosol]
   Genes: NODE_1_1126574_1125288

50. Transport of cytidine, extracellular
   H+ [extracellular space] + Cytidine [extracellular space] ⇌ H+ [cytosol] + Cytidine [cytosol]
   Genes: NODE_1_1606780_1608033 or NODE_1_1054389_1053136

51. cytidine transport in via sodium symport
   Cytidine [extracellular space] + Na+ [extracellular space] ⇌ Cytidine [cytosol] + Na+ [cytosol]
   Genes: NODE_1_1606780_1608033 or NODE_1_1054389_1053136

52. Uridine permease
   H+ [extracellular space] + Uridine [extracellular space] ⇌ H+ [cytosol] + Uridine [cytosol]
   Genes: NODE_1_1014322_1012787

53. uridine transport in via sodium symport
   Uridine [extracellular space] + Na+ [extracellular space] ⇌ Uridine [cytosol] + Na+ [cytosol]
   Genes: NODE_1_1014322_1012787

54. transport of uridine [extraorganism-cytosol](secondary symport)
   H+ [extracellular space] + Uridine [periplasm] ⇌ H+ [cytosol] + Uridine [cytosol]
   Genes: NODE_1_1014322_1012787

55. Transport of thymidine, extracellular
   H+ [extracellular space] + Thymidine [extracellular space] ⇌ H+ [cytosol] + Thymidine [cytosol]
   Genes: NODE_1_1606780_1608033 or NODE_1_1054389_1053136

56. thymidine transport in via sodium symport
   Thymidine [extracellular space] + Na+ [extracellular space] ⇌ Thymidine [cytosol] + Na+ [cytosol]
   Genes: NODE_1_1606780_1608033 or NODE_1_1054389_1053136

57. transport of thymidine [extraorganism-cytosol](secondary symport)
   H+ [extracellular space] + Thymidine [periplasm] ⇌ H+ [cytosol] + Thymidine [cytosol]
   Genes: NODE_1_1606780_1608033 or NODE_1_1054389_1053136

58. Xanthine ion-coupled transport, EC 2.A.40.-.-
   H+ [extracellular space] + XAN [extracellular space] ⇌ H+ [cytosol] + XAN [cytosol]
   Genes: NODE_1_2880031_2881377 or NODE_1_1533626_1535071

59. transport of xanthine [extraorganism-cytosol](secondary symport)
   H+ [extracellular space] + XAN [periplasm] ⇌ H+ [cytosol] + XAN [cytosol]
   Genes: NODE_1_2880031_2881377 or NODE_1_1533626_1535071

60. Guanosine ion-coupled transport
   H+ [extracellular space] + Guanosine [extracellular space] ⇌ H+ [cytosol] + Guanosine [cytosol]
   Genes: NODE_1_1606780_1608033 or NODE_1_2406995_2405724 or NODE_1_228590_229798

61. transport of guanosine [extraorganism-cytosol](secondary symport)
   H+ [extracellular space] + Guanosine [periplasm] ⇌ H+ [cytosol] + Guanosine [cytosol]
   Genes: NODE_1_1606780_1608033 or NODE_1_2406995_2405724 or NODE_1_228590_229798

62. Na+/malate symporter
   L-Malate [extracellular space] + 2 Na+ [extracellular space] ⇌ L-Malate [cytosol] + 2 Na+ [cytosol]
   Genes: NODE_1_2896563_2897873 or NODE_1_2953783_2952446 or NODE_1_2230731_2229502 or NODE_1_3246448_3245681 or NODE_1_1702394_1703659 or NODE_1_162835_164085

63. Maltose permease MAL31, EC 2.A.56.-.-
   2 H+ [extracellular space] + L-Malate [extracellular space] ⇌ 2 H+ [cytosol] + L-Malate [cytosol]
   Genes: NODE_1_2896563_2897873 or NODE_1_2953783_2952446 or NODE_1_2230731_2229502 or NODE_1_3246448_3245681 or NODE_1_1702394_1703659 or NODE_1_162835_164085

64. transport of malate [extraorganism-cytosol](secondary symport) TDT family
   H+ [extracellular space] + L-Malate [periplasm] ⇌ H+ [cytosol] + L-Malate [cytosol]
   Genes: NODE_1_2896563_2897873 or NODE_1_2953783_2952446 or NODE_1_2230731_2229502 or NODE_1_3246448_3245681 or NODE_1_1702394_1703659 or NODE_1_162835_164085

65. (S)-Malate:NADP+ oxidoreductase, EC 1.1.1.82
   NADP + L-Malate ⇌ H+ + NADPH + Oxaloacetate  (cytosol)

66. succinyl-CoA:malate CoA-transferase, EC 2.8.3.22
   L-Malate + Succinyl-CoA ⇌ Succinate + Malyl-CoA  (cytosol)

67. Transport of succinate, extracellular, EC 2.A.56.-.-
   2 H+ [extracellular space] + Succinate [extracellular space] ⇌ 2 H+ [cytosol] + Succinate [cytosol]
   Genes: NODE_1_3903528_3902068 or NODE_1_2896563_2897873 or NODE_1_1760054_1761514 or NODE_1_2953783_2952446 or NODE_1_2230731_2229502 or NODE_1_3246448_3245681 or NODE_1_3295883_3295320 or NODE_1_1702394_1703659 or NODE_1_2426395_2424773 or NODE_1_3019582_3018401 or NODE_1_162835_164085 or NODE_2_413899_412223

68. succinate transport out via proton antiport (periplasm)
   Succinate [cytosol] + H+ [extracellular space] → H+ [cytosol] + Succinate [extracellular space]
   Genes: NODE_1_3903528_3902068 or NODE_1_2896563_2897873 or NODE_1_1760054_1761514 or NODE_1_2953783_2952446 or NODE_1_2230731_2229502 or NODE_1_3246448_3245681 or NODE_1_3295883_3295320 or NODE_1_1702394_1703659 or NODE_1_2426395_2424773 or NODE_1_3019582_3018401 or NODE_1_162835_164085 or NODE_2_413899_412223

69. Succinate transport via ABC system
   H2O [cytosol] + ATP [cytosol] + Succinate [extracellular space] → Phosphate [cytosol] + H+ [cytosol] + ADP [cytosol] + Succinate [cytosol]
   Genes: NODE_1_3998189_3999952 or NODE_1_3034835_3033189

70. Succinyl-CoA:citramalate CoA-transferase, EC 2.8.3.22
   H+ + Succinyl-CoA + Itaconate ⇌ Succinate + Itaconyl-CoA  (cytosol)

71. (3S)-3-carboxy-3-hydroxypropanoyl-CoA glyoxylate-lyase (acetyl-CoA-forming), EC 4.1.3.24
   Malyl-CoA ⇌ Glyoxalate + Acetyl-CoA  (cytosol)

72. phosphate Na+ symporter
   Phosphate [extracellular space] + 2 Na+ [extracellular space] ⇌ Phosphate [cytosol] + 2 Na+ [cytosol]
   Genes: NODE_1_2180549_2181970 or NODE_1_2815573_2817156 or NODE_1_1671392_1669896 or NODE_1_1796533_1797948 or NODE_1_2410373_2408985 or NODE_1_1401526_1400189 or NODE_1_901291_899936 or NODE_1_2411830_2410514 or NODE_1_3019582_3018401 or NODE_2_235948_237516

73. Transport of citrate, extracellular, EC 2.A.1.6.-
   3 H+ [extracellular space] + Citrate [extracellular space] ⇌ 3 H+ [cytosol] + Citrate [cytosol]
   Genes: NODE_1_3903528_3902068 or NODE_1_564873_563389 or NODE_1_232136_233506 or NODE_1_2222215_2223534 or NODE_1_2594814_2593318 or NODE_3_20122_21543

74. transport of citrate [extraorganism-cytosol](secondary symport)
   H+ [extracellular space] + Citrate [periplasm] ⇌ H+ [cytosol] + Citrate [cytosol]
   Genes: NODE_1_3903528_3902068 or NODE_1_564873_563389 or NODE_1_232136_233506 or NODE_1_2222215_2223534 or NODE_1_2594814_2593318 or NODE_3_20122_21543

75. Alanine-Sodium symporter
   Na+ [extracellular space] + L-Alanine [extracellular space] ⇌ L-Alanine [cytosol] + Na+ [cytosol]
   Genes: NODE_1_48708_47212 or NODE_1_3293178_3291751 or NODE_1_623667_622312 or NODE_1_1877658_1876696 or NODE_1_3094067_3093105 or NODE_1_3090914_3092284 or NODE_1_1276557_1277954 or NODE_1_783264_781801 or NODE_1_1281466_1281912

76. L-alanine transport in via proton symport
   H+ [extracellular space] + L-Alanine [extracellular space] ⇌ H+ [cytosol] + L-Alanine [cytosol]
   Genes: NODE_1_48708_47212 or NODE_1_3293178_3291751 or NODE_1_623667_622312 or NODE_1_1877658_1876696 or NODE_1_3094067_3093105 or NODE_1_3090914_3092284 or NODE_1_1276557_1277954 or NODE_1_783264_781801 or NODE_1_1281466_1281912

77. Riboflavin permease
   Riboflavin [extracellular space] ⇌ Riboflavin [cytosol]
   Genes: NODE_1_2571302_2572198

78. D-glucose transport via PEP:Pyr PTS
   Phosphoenolpyruvate [cytosol] + D-Glucose [extracellular space] → Pyruvate [cytosol] + D-glucose-6-phosphate [cytosol]
   Genes: NODE_1_381658_382626 or NODE_1_3953284_3955227 or NODE_1_192318_193907 or NODE_1_383523_384353 or NODE_1_2578414_2579871 or NODE_2_266013_267443

79. PHEt6, EC 2.A.3.1.-
   H+ [extracellular space] + L-Phenylalanine [extracellular space] ⇌ H+ [cytosol] + L-Phenylalanine [cytosol]
   Genes: NODE_1_48708_47212 or NODE_1_623667_622312 or NODE_1_74379_73501 or NODE_1_1276557_1277954 or NODE_1_783264_781801 or NODE_1_3408298_3406928

80. SERt2, EC 2.A.42.-.-
   H+ [extracellular space] + L-Serine [extracellular space] ⇌ H+ [cytosol] + L-Serine [cytosol]
   Genes: NODE_1_3591049_3586922 or NODE_1_48708_47212 or NODE_1_3090914_3092284 or NODE_1_1815825_1814497 or NODE_1_1407687_1408973 or NODE_1_1009993_1011327 or NODE_1_2569285_2568668

81. L-serine via sodium symport (periplasm)
   Na+ [extracellular space] + L-Serine [extracellular space] ⇌ L-Serine [cytosol] + Na+ [cytosol]
   Genes: NODE_1_3591049_3586922 or NODE_1_48708_47212 or NODE_1_3090914_3092284 or NODE_1_1815825_1814497 or NODE_1_1407687_1408973 or NODE_1_1009993_1011327 or NODE_1_2569285_2568668

82. serine racemase, EC 5.1.1.18
   L-Serine ⇌ D-Serine  (cytosol)

83. D-serine transport via proton symport, EC 2.A.3.1.-
   H+ [extracellular space] + D-Serine [extracellular space] ⇌ H+ [cytosol] + D-Serine [cytosol]
   Genes: NODE_1_48708_47212 or NODE_1_623667_622312 or NODE_1_3090914_3092284

84. Pantothenate reversible transport via proton symport
   H+ [extracellular space] + PAN [extracellular space] ⇌ H+ [cytosol] + PAN [cytosol]
   Genes: NODE_1_1952116_1953564 or NODE_1_1401526_1400189

85. Pantothenate sodium symporter (periplasm)
   Na+ [extracellular space] + PAN [extracellular space] ⇌ PAN [cytosol] + Na+ [cytosol]
   Genes: NODE_1_1952116_1953564 or NODE_1_1401526_1400189

86. Inorganic phosphate transporter, EC 2.A.20.-.-
   Phosphate [extracellular space] + 2 H+ [extracellular space] ⇌ Phosphate [cytosol] + 2 H+ [cytosol]
   Genes: NODE_1_2180549_2181970 or NODE_1_2815573_2817156 or NODE_1_1671392_1669896 or NODE_1_1796533_1797948 or NODE_1_2410373_2408985 or NODE_1_1401526_1400189 or NODE_1_901291_899936 or NODE_1_2411830_2410514 or NODE_1_3019582_3018401 or NODE_2_235948_237516

87. INSt2r
   H+ [extracellular space] + Inosine [extracellular space] ⇌ H+ [cytosol] + Inosine [cytosol]
   Genes: NODE_1_1606780_1608033 or NODE_1_1054389_1053136 or NODE_1_228590_229798

88. transport of inosine [extraorganism-cytosol](secondary symport)
   H+ [extracellular space] + Inosine [periplasm] ⇌ H+ [cytosol] + Inosine [cytosol]
   Genes: NODE_1_1606780_1608033 or NODE_1_1054389_1053136 or NODE_1_228590_229798

89. ADNt2r
   H+ [extracellular space] + Adenosine [extracellular space] ⇌ H+ [cytosol] + Adenosine [cytosol]
   Genes: NODE_1_1606780_1608033 or NODE_1_1054389_1053136 or NODE_1_228590_229798

90. transport of adenosine [extraorganism-cytosol](secondary symport)
   H+ [extracellular space] + Adenosine [periplasm] ⇌ H+ [cytosol] + Adenosine [cytosol]
   Genes: NODE_1_1606780_1608033 or NODE_1_1054389_1053136 or NODE_1_228590_229798

91. Ammonia transport via diffusion
   NH3 [extracellular space] ⇌ NH3 [cytosol]
   Genes: NODE_1_3762037_3763320

92. glycolate transport via proton symport, reversible
   H+ [extracellular space] + Glycolate [extracellular space] ⇌ H+ [cytosol] + Glycolate [cytosol]
   Genes: NODE_1_1649105_1647426 or NODE_1_2325119_2326771 or NODE_1_2222215_2223534

93. glycolate transport via sodium symport (periplasm)
   Na+ [extracellular space] + Glycolate [extracellular space] ⇌ Glycolate [cytosol] + Na+ [cytosol]
   Genes: NODE_1_1649105_1647426 or NODE_1_2325119_2326771 or NODE_1_2222215_2223534

94. transport of glycolate [extraorganism-cytosol](secondary symport)
   H+ [extracellular space] + Glycolate [periplasm] ⇌ H+ [cytosol] + Glycolate [cytosol]
   Genes: NODE_1_1649105_1647426 or NODE_1_2325119_2326771 or NODE_1_2222215_2223534

95. N-Acetyl-D-glucosamine transport via PEP:Pyr PTS
   Phosphoenolpyruvate [cytosol] + N-Acetyl-D-glucosamine [extracellular space] → Pyruvate [cytosol] + N-Acetyl-D-glucosamine 6-phosphate [cytosol]
   Genes: NODE_1_383523_384353 or NODE_2_162909_161587

96. N-acetylneuraminate proton symport
   H+ [extracellular space] + Neu5Ac [extracellular space] ⇌ H+ [cytosol] + Neu5Ac [cytosol]
   Genes: NODE_1_1910474_1908987

97. acetate reversible transport via proton symport, EC 2.A.1.13.-
   H+ [extracellular space] + Acetate [extracellular space] ⇌ H+ [cytosol] + Acetate [cytosol]
   Genes: NODE_1_3773474_3770418 or NODE_1_2886984_2885338 or NODE_1_2896563_2897873 or NODE_1_259579_260790 or NODE_1_2222215_2223534 or NODE_1_2230731_2229502 or NODE_1_1877658_1876696 or NODE_1_3295883_3295320 or NODE_1_2594772_2593417

98. Na+/Acetate symport (periplasm)
   Na+ [extracellular space] + Acetate [extracellular space] ⇌ Acetate [cytosol] + Na+ [cytosol]
   Genes: NODE_1_3773474_3770418 or NODE_1_2886984_2885338 or NODE_1_2896563_2897873 or NODE_1_259579_260790 or NODE_1_2222215_2223534 or NODE_1_2230731_2229502 or NODE_1_1877658_1876696 or NODE_1_3295883_3295320 or NODE_1_2594772_2593417

99. N-Acetyl-D-glucosamine amidohydrolase, EC 3.5.1.33
   H2O + N-Acetyl-D-glucosamine ⇌ Acetate + GLUM  (cytosol)

100. D-Glucosamine transport via proton antiport
   GLUM [cytosol] + H+ [extracellular space] → H+ [cytosol] + GLUM [extracellular space]
   Genes: NODE_1_1496213_1494798 or NODE_1_1413743_1415056

101. D-glucosamine transport via PEP:Pyr PTS
   Phosphoenolpyruvate [cytosol] + GLUM [extracellular space] → Pyruvate [cytosol] + D-Glucosamine phosphate [cytosol]
   Genes: NODE_1_3953284_3955227 or NODE_1_307604_306249 or NODE_1_381658_382626 or NODE_1_2465122_2463266 or NODE_1_383523_384353 or NODE_1_2727555_2725057 or NODE_2_266013_267443 or NODE_2_162909_161587

102. Transport of a-ketoglutarate, extracellular, EC 2.A.1.6.-
   2 H+ [extracellular space] + 2-Oxoglutarate [extracellular space] ⇌ 2 H+ [cytosol] + 2-Oxoglutarate [cytosol]
   Genes: NODE_1_1237883_1236588 or NODE_3_20188_21558

103. D-alanine transport via proton symport, EC 2.A.3.1.-
   H+ [extracellular space] + D-Alanine [extracellular space] ⇌ H+ [cytosol] + D-Alanine [cytosol]
   Genes: NODE_1_48708_47212 or NODE_1_623667_622312 or NODE_1_3090914_3092284

104. D-Alanine-Sodium symporter
   Na+ [extracellular space] + D-Alanine [extracellular space] ⇌ D-Alanine [cytosol] + Na+ [cytosol]
   Genes: NODE_1_48708_47212 or NODE_1_623667_622312 or NODE_1_3090914_3092284

105. arsenite transporter via uniport
   Arsenite [cytosol] ⇌ Arsenite [extracellular space]
   Genes: NODE_1_1496213_1494798

106. cellobiose transport via PEP:Pyr PTS
   Phosphoenolpyruvate [cytosol] + CELB [extracellular space] → Pyruvate [cytosol] + cellobiose 6-phoshate [cytosol]
   Genes: NODE_1_1323514_1324968 or NODE_1_307604_306249 or NODE_1_133468_132194

107. cytosine transport in via proton symport
   H+ [extracellular space] + Cytosine [extracellular space] ⇌ H+ [cytosol] + Cytosine [cytosol]
   Genes: NODE_1_3659591_3660847

108. transport of cytosine [extraorganism-cytosol](secondary symport)
   H+ [extracellular space] + Cytosine [periplasm] ⇌ H+ [cytosol] + Cytosine [cytosol]
   Genes: NODE_1_3659591_3660847

109. D-fructose transport via PEP:Pyr PTS
   Phosphoenolpyruvate [cytosol] + D-Fructose [extracellular space] → Pyruvate [cytosol] + D-fructose-1-phosphate [cytosol]
   Genes: NODE_1_2727555_2725057 or NODE_1_1036630_1034138 or NODE_1_2313543_2315453 or NODE_1_381658_382626 or NODE_1_2465122_2463266 or NODE_1_1064485_1066179 or NODE_1_794675_793320 or NODE_1_383523_384353 or NODE_1_2381348_2379960

110. Proline-specific permease
   H+ [extracellular space] + GABA [extracellular space] ⇌ H+ [cytosol] + GABA [cytosol]
   Genes: NODE_1_1276557_1277954 or NODE_1_90546_89014 or NODE_1_783264_781801

111. transport of 4-aminobutyrate [extraorganism-cytosol](secondary symport)
   H+ [extracellular space] + GABA [periplasm] ⇌ H+ [cytosol] + GABA [cytosol]
   Genes: NODE_1_1276557_1277954 or NODE_1_90546_89014 or NODE_1_783264_781801

112. gamma-butyrobetaine transport in via ABC system
   H2O [cytosol] + ATP [cytosol] + gamma-butyrobetaine [extracellular space] → Phosphate [cytosol] + H+ [cytosol] + ADP [cytosol] + gamma-butyrobetaine [cytosol]
   Genes: NODE_1_3329189_3327678

113. D-gluconate transport via proton symport, reversible
   H+ [extracellular space] + GLCN [extracellular space] ⇌ H+ [cytosol] + GLCN [cytosol]
   Genes: NODE_1_1496213_1494798 or NODE_1_2125146_2123836 or NODE_1_381658_382626 or NODE_1_2085394_2086659 or NODE_1_2297059_2298327 or NODE_1_3155296_3154034

114. D-glucarate transport via proton symport, reversible, EC 2.A.3.1.-
   H+ [extracellular space] + D-Glucarate [extracellular space] ⇌ H+ [cytosol] + D-Glucarate [cytosol]
   Genes: NODE_1_1401562_1400213